Cardiolipin Biosynthesis CL(22:6(4Z,7Z,10Z,13Z,16Z,19Z)/18:2(9Z,12Z)/18:1(9Z)/18:1(11Z)) (SMP0095670, PW096691)

Organism: Rattus norvegicus
Category: Metabolic

Reactions and transport:
1. NADH + Dihydroxyacetone phosphate + Hydrogen Ion => NAD + Glycerol 3-phosphate; catalyst: Glycerol-3-phosphate dehydrogenase [NAD(+)], cytoplasmic (Gpd1l)
2. Docosahexaenoyl-CoA + Glycerol 3-phosphate => Coenzyme A + LPA(22:6(4Z,7Z,10Z,13Z,16Z,19Z)/0:0); catalyst: Glycerol-3-phosphate acyltransferase 2, mitochondrial (Gpat2)
3. Linoleoyl-CoA + LPA(22:6(4Z,7Z,10Z,13Z,16Z,19Z)/0:0) => Coenzyme A + PA(22:6(4Z,7Z,10Z,13Z,16Z,19Z)/18:2(9Z,12Z)); catalyst: 1-acylglycerol-3-phosphate O-acyltransferase 1
4. Transport: PA(22:6(4Z,7Z,10Z,13Z,16Z,19Z)/18:2(9Z,12Z)) [Mitochondrial Outer Membrane] => PA(22:6(4Z,7Z,10Z,13Z,16Z,19Z)/18:2(9Z,12Z)) [Mitochondrial Inner Membrane]
5. Cytidine triphosphate + PA(22:6(4Z,7Z,10Z,13Z,16Z,19Z)/18:2(9Z,12Z)) => CDP-DG(22:6(4Z,7Z,10Z,13Z,16Z,19Z)/18:2(9Z,12Z)) + Pyrophosphate; catalyst: Phosphatidate cytidylyltransferase (Cds2); EC 2.7.7.41
6. CDP-DG(22:6(4Z,7Z,10Z,13Z,16Z,19Z)/18:2(9Z,12Z)) + Glycerol 3-phosphate => Cytidine monophosphate + PGP(22:6(4Z,7Z,10Z,13Z,16Z,19Z)/18:2(9Z,12Z)); catalyst: CDP-diacylglycerol--glycerol-3-phosphate 3-phosphatidyltransferase (Pgs1); EC 2.7.8.5
7. Water + PGP(22:6(4Z,7Z,10Z,13Z,16Z,19Z)/18:2(9Z,12Z)) => Phosphate + PG(22:6(4Z,7Z,10Z,13Z,16Z,19Z)/18:2(9Z,12Z)); catalyst: Phosphatidylglycerophosphatase and protein-tyrosine phosphatase 1 (Ptpmt1)
8. CDP-DG(18:1(9Z)/18:1(11Z)) + PG(22:6(4Z,7Z,10Z,13Z,16Z,19Z)/18:2(9Z,12Z)) => Cytidine monophosphate + CL(22:6(4Z,7Z,10Z,13Z,16Z,19Z)/18:2(9Z,12Z)/18:1(9Z)/18:1(11Z)); catalyst: Cardiolipin synthase (CMP-forming) (Crls1)

Linked pathways:
Glycolysis via Dihydroxyacetone phosphate

Proteins:
Phosphatidate cytidylyltransferase (Cds2, G3V8W2); Phosphatidylglycerophosphatase and protein-tyrosine phosphatase 1 (Ptpmt1, G3V7B6); CDP-diacylglycerol--glycerol-3-phosphate 3-phosphatidyltransferase (Pgs1, D4A5W8); Cardiolipin synthase (CMP-forming) (Crls1, Q5U2V5); Glycerol-3-phosphate dehydrogenase [NAD(+)] (Gpd1l, D3ZAP9); Glycerol-3-phosphate acyltransferase 2, mitochondrial (Gpat2, D3ZI76); 1-acylglycerol-3-phosphate O-acyltransferase 1

Metabolites:
CDP-DG(18:1(9Z)/18:1(11Z)); CDP-DG(22:6(4Z,7Z,10Z,13Z,16Z,19Z)/18:2(9Z,12Z)); CL(22:6(4Z,7Z,10Z,13Z,16Z,19Z)/18:2(9Z,12Z)/18:1(9Z)/18:1(11Z)); Coenzyme A; Cytidine monophosphate; Cytidine triphosphate; Dihydroxyacetone phosphate; Docosahexaenoyl-CoA; Glycerol 3-phosphate; Hydrogen Ion; LPA(22:6(4Z,7Z,10Z,13Z,16Z,19Z)/0:0); Linoleoyl-CoA; NAD; NADH; PA(22:6(4Z,7Z,10Z,13Z,16Z,19Z)/18:2(9Z,12Z)); PG(22:6(4Z,7Z,10Z,13Z,16Z,19Z)/18:2(9Z,12Z)); PGP(22:6(4Z,7Z,10Z,13Z,16Z,19Z)/18:2(9Z,12Z)); Phosphate; Pyrophosphate; Water

Summary:
Cardiolipin (CL) is an important component of the inner mitochondrial membrane where it constitutes about 20% of the total lipid composition. It is essential for the optimal function of numerous enzymes that are involved in mitochondrial energy metabolism (Wikipedia). Cardiolipin biosynthesis occurs mainly in the mitochondria, but there also exists an alternative synthesis route for CDP-diacylglycerol that takes place in the endoplasmic reticulum. This second route may supplement this pathway. All membrane-localized enzymes are coloured dark green in the image. First, dihydroxyacetone phosphate (or glycerone phosphate) from glycolysis is used by the cytosolic enzyme glycerol-3-phosphate dehydrogenase [NAD(+)] to synthesize sn-glycerol 3-phosphate. Second, the mitochondrial outer membrane enzyme glycerol-3-phosphate acyltransferase esterifies an acyl-group to the sn-1 position of sn-glycerol 3-phosphate to form 1-acyl-sn-glycerol 3-phosphate (lysophosphatidic acid or LPA). Third, the enzyme 1-acyl-sn-glycerol-3-phosphate acyltransferase converts LPA into phosphatidic acid (PA or 1,2-diacyl-sn-glycerol 3-phosphate) by esterifying an acyl-group to the sn-2 position of the glycerol backbone. PA is then transferred to the inner mitochondrial membrane to continue cardiolipin synthesis. Fourth, magnesium-dependent phosphatidate cytidylyltransferase catalyzes the conversion of PA into CDP-diacylglycerol. Fifth, CDP-diacylglycerol--glycerol-3-phosphate 3-phosphatidyltransferase synthesizes phosphatidylglycerophosphate (PGP). Sixth, phosphatidylglycerophosphatase and protein-tyrosine phosphatase dephosphorylates PGP to form phosphatidylglycerol (PG). Last, cardiolipin synthase catalyzes the synthesis of cardiolipin by transferring a phosphatidyl group from a second CDP-diacylglycerol to PG. It requires a divalent metal cation cofactor.